consortium_reduced_mcs.xml (maxm4/paSAmcs): genome-scale metabolic model of an organism or community that the file does not name
File consortium_reduced_mcs.xml in the GitHub repository maxm4/paSAmcs.

The model has 1664 reactions, 1062 metabolites and 0 genes. Metabolites by compartment: int 1062.

Subsystems (reactions, genes):
- Exchange and demand reactions: 1062, 0
- Reactions with no subsystem: 602, 0